One subsystem of . (ModelSEED/MicrobiomeNotebooks), a genome-scale metabolic model of Bacteroides eggerthii DSM 20697: 12 reactions and 14 genes.
The model file names no subsystems; reactions are grouped by the subsystem or pathway that their identifiers have in BiGG, VMH, KEGG or MetaCyc, so a group may be only a fragment of its pathway.

reaction | equation | compartment | EC | gene rule | PMID
phosphoenolpyruvate:D-arabinose-5-phosphate C-(1-carboxyvinyl)transferase (phosphate-hydrolysing, 2-carboxy-2-oxoethyl-forming) | H2O + Phosphoenolpyruvate + D-Arabinose5-phosphate -> Phosphate + 3-Deoxy-D-manno-octulosonate8-phosphate | cytosol | 2.5.1.55, 4.1.2.16 | LKAJBD_08110 | -
3-Deoxy-D-manno-octulosonate-8-phosphate 8-phosphohydrolase | H2O + 3-Deoxy-D-manno-octulosonate8-phosphate -> Phosphate + KDO | cytosol | 3.1.3.45 | LKAJBD_02155 or LKAJBD_15370 | -
CTP:3-deoxy-D-manno-octulosonate cytidylyltransferase | CTP + KDO -> PPi + H+ + CMP-KDO | cytosol | 2.7.7.38 | LKAJBD_12110 | -
CMP-3-deoxy-D-manno-oct-2-ulosonate:(KDO)-lipid IVA 3-deoxy-D-manno-oct-2-ulosonate transferase | CMP-KDO + KDO-lipid IV(A) <-> CMP + H+ + kdo2-lipid iva | cytosol | 2.4.99.13 | LKAJBD_01345 | -
Endotoxin Synthesis (lauroyl transferase) | kdo2-lipid iva + Dodecanoyl-ACP -> Lauroyl-KDO2-lipid IV(A) + ACP | cytosol | 2.3.1.-, 2.3.1.241 | LKAJBD_00065 or LKAJBD_00065 | -
CMP-3-deoxy-D-manno-oct-2-ulosonate:lipid IVA 3-deoxy-D-manno-oct-2-ulosonate transferase | CMP-KDO + Lipid IV(A) <-> CMP + H+ + KDO-lipid IV(A) | cytosol | 2.4.99.12 | LKAJBD_01345 | -
(R)-3-Hydroxytetradecanoly-[acyl-carrier-protein]:UDP-N-acetyl-glucosamine 3-O-(3-hydroxytetradecanoyl)transferase | UDP-N-acetylglucosamine + H+ + HMA -> UDP-3-O-(beta-hydroxymyristoyl)-N-acetylglucosamine + ACP | cytosol | 2.3.1.129 | LKAJBD_03425 and (LKAJBD_03345 or LKAJBD_06380) | -
UDP-3-O-[(3R)-3-hydroxymyristoyl]-N-acetylglucosamine amidohydrolase | H2O + UDP-3-O-(beta-hydroxymyristoyl)-N-acetylglucosamine <-> Acetate + UDP-3-O-(beta-hydroxymyristoyl)-D-glucosamine | cytosol | 3.5.1.108 | LKAJBD_06385 | -
(3R)-3-hydroxymyristoyl-[acyl-carrier protein]:UDP-3-O-[(3R)-3-hydroxymyristoyl]-alpha-D-glucosamine N-acetyltransferase | UDP-3-O-(beta-hydroxymyristoyl)-D-glucosamine + HMA -> UDP-2,3-bis(3-hydroxytetradecanoyl)glucosamine + ACP | cytosol | 2.3.1.191 | LKAJBD_06390 | -
UDP-2,3-bis(3-hydroxytetradecanoyl)glucosamine:2,3-bis-(3-hydroxytetradecanoyl)-alpha-D-glucosaminyl-1-phosphate 2,3-bis(3-hydroxytetradecanoyl)-glucosaminyltransferase | UDP-2,3-bis(3-hydroxytetradecanoyl)glucosamine + Lipid X <-> UDP + Lipid A disaccharide | cytosol | 2.4.1.182 | LKAJBD_05930 | -
ATP:2,3,2',3'-tetrakis(3-hydroxytetradecanoyl)-D-glucosaminyl-beta-D-1,6-glucosaminyl-alpha-phosphate 4-O'-phosphotransferase | ATP + Lipid A disaccharide -> ADP + H+ + Lipid IV(A) | cytosol | 2.7.1.130 | LKAJBD_16220 | -
UDP-2,3-bis[(3R)-3-hydroxymyristoyl]-alpha-D-glucosamine 2,3-bis[(3R)-3-hydroxymyristoyl]-beta-D-glucosaminyl 1-phosphate phosphohydrolase | H2O + UDP-2,3-bis(3-hydroxytetradecanoyl)glucosamine -> 2 H+ + UMP + Lipid X | cytosol | 3.6.1.54 | LKAJBD_04255 | -

Subsystem: Lipopolysaccharide biosynthesis